Path2Models BMID000000141563: Aflatoxin biosynthesis
Organism: Rhodospirillum centenum (strain ATCC 51521 / SW)
1 reaction and 4 genes.
The model assigns no subsystems; reactions are grouped by the KEGG pathway of their KEGG reaction, so a group may be only a fragment of its pathway. Arrows are two-way because the pipeline did not curate directions.

1. Acetyl-CoA:carbon-dioxide ligase (ADP-forming), EC 6.4.1.2
   H(+) + malonyl-CoA(5-) + ADP + phosphate <=> acetyl-CoA(4-) + ATP + bicarbonate  (intracellular)
   Genes: RC1_0928 or RC1_0929 or RC1_2670 or RC1_2833